Glycolysis / Gluconeogenesis in Algibacter alginicilyticus HZ22
Subsystem of EMBL GEMs Algibacter alginicilyticus HZ22, a genome-scale metabolic model of Algibacter alginicilyticus HZ22. It holds 21 reactions and 20 genes.
The model file names no subsystems; reactions are grouped by the subsystem or pathway that their identifiers have in BiGG, VMH, KEGG or MetaCyc, so a group may be only a fragment of its pathway.

reaction | equation | compartment | EC | gene rule | PMID
ENO: Enolase | D-Glycerate 2-phosphate <=> H2O + Phosphoenolpyruvate | cytosol | 4.2.1.11 | WP_054729619.1 | -
PYK: Pyruvate kinase | ADP + H+ + Phosphoenolpyruvate => ATP + Pyruvate | cytosol | 2.7.1.40 | WP_054728208.1 or WP_054728213.1 | -
POR_syn: Pyruvate-ferredoxin oxidoreductase | CoA + Pyruvate + 2 Oxidized ferredoxin => Acetyl-CoA + CO2 + H+ + 2 Reduced ferredoxin | cytosol | 1.2.7.1, 1.2.7.11 | WP_054728723.1 | -
G1PPpp: Glucose-1-phosphatase | D-Glucose 1-phosphate + H2O => D-Glucose + Phosphate | periplasm | 3.1.3.10 | WP_054728093.1 | -
G6PP: Glucose-6-phosphate phosphatase | D-Glucose 6-phosphate + H2O => D-Glucose + Phosphate | cytosol | 3.1.3.9 | WP_054724993.1 | -
PEPCK_re: PEPCK re | GTP + Oxaloacetate => CO2 + GDP + Phosphoenolpyruvate | cytosol | 4.1.1.32 | WP_054724691.1 | -
PGI: Glucose-6-phosphate isomerase | D-Glucose 6-phosphate <=> D-Fructose 6-phosphate | cytosol | 5.3.1.9 | WP_054728540.1 | -
F6PA: Fructose 6-phosphate aldolase | D-Fructose 6-phosphate <=> Dihydroxyacetone + Glyceraldehyde 3-phosphate | cytosol | 4.1.2 | - | -
FBA: Fructose-bisphosphate aldolase | D-Fructose 1,6-bisphosphate <=> Dihydroxyacetone phosphate + Glyceraldehyde 3-phosphate | cytosol | 4.1.2.13 | WP_054729755.1 | -
TPI: Triose-phosphate isomerase | Dihydroxyacetone phosphate <=> Glyceraldehyde 3-phosphate | cytosol | 5.3.1.1 | WP_054725458.1 or WP_054728007.1 | -
GAPD: Glyceraldehyde-3-phosphate dehydrogenase | Glyceraldehyde 3-phosphate + NAD+ + Phosphate <=> 3-Phospho-D-glyceroyl phosphate + H+ + NADH | cytosol | 1.2.1.59 | WP_054724598.1 or WP_054729994.1 | -
GAPDi_nadp: Glyceraldehyde-3-phosphate dehydrogenase (NAD(P)+) (phosphorylating) | 3-Phospho-D-glyceroyl phosphate + H+ + NADPH => Glyceraldehyde 3-phosphate + NADP+ + Phosphate | cytosol | 1.2.1.59 | WP_054729994.1 | -
PGK: Phosphoglycerate kinase | 3-Phospho-D-glycerate + ATP <=> 3-Phospho-D-glyceroyl phosphate + ADP | cytosol | 2.7.2.3 | WP_054728007.1 | -
PFK: Phosphofructokinase | ATP + D-Fructose 6-phosphate => ADP + D-Fructose 1,6-bisphosphate + H+ | cytosol | 2.7.1.11 | WP_054731097.1 | -
FBP: Fructose-bisphosphatase | D-Fructose 1,6-bisphosphate + H2O => D-Fructose 6-phosphate + Phosphate | cytosol | 3.1.3.11 | WP_054727526.1 | -
PGM: Phosphoglycerate mutase | D-Glycerate 2-phosphate <=> 3-Phospho-D-glycerate | cytosol | 5.4.2.12 | WP_054726185.1 or WP_054726859.1 | -
GLBRAN2: 1,4-alpha-glucan branching enzyme (glycogen -> bglycogen) | Glycogen => Branching glycogen | cytosol | 2.4.1.18 | WP_054728092.1 | -
GLDBRAN2: Glycogen debranching enzyme (bglycogen -> glycogen) | Branching glycogen => Glycogen | cytosol | 2.4.1.18 | - | -
GLCP: Glycogen phosphorylase | Glycogen + Phosphate => D-Glucose 1-phosphate | cytosol | - | WP_054728092.1 | -
GLGC: Glucose-1-phosphate adenylyltransferase | ATP + D-Glucose 1-phosphate + H+ => ADPglucose + Diphosphate | cytosol | 2.7.7.27 | WP_054728093.1 | -
GLCS1: Glycogen synthase (ADPGlc) | ADPglucose => ADP + Glycogen + H+ | cytosol | 2.4.1.21 | WP_054724859.1 or WP_054728095.1 | -

Genes: WP_054729619.1, WP_054729755.1, WP_054727526.1, WP_054728093.1, WP_054724993.1, WP_054724598.1, WP_054729994.1, WP_054728092.1, WP_054724859.1, WP_054728095.1, WP_054724691.1, WP_054731097.1, WP_054728540.1, WP_054728007.1, WP_054726185.1, WP_054726859.1, WP_054728723.1, WP_054728208.1, WP_054728213.1, WP_054725458.1